# Tyrosine metabolism - Beijerinckiaceae bacterium MG08
KEGG pathway bbai00350
Organism: Beijerinckiaceae bacterium MG08 (Prokaryotes > Bacteria > Alphaproteobacteria > unclassified Beijerinckiaceae)
Genes are placed on KEGG's reference pathway by orthology. The organism may not use every step.
Only part of this genome's gene assignments is listed here.
Class: Metabolism > Amino acid metabolism

[Reactions]
- L-Tyrosine <=> 3-(4-Hydroxyphenyl)pyruvate. L-Tyrosine + 2-Oxoglutarate <=> 3-(4-Hydroxyphenyl)pyruvate + L-Glutamate (R00734, EC 2.6.1.1). Catalysed by aspartate aminotransferase: CU048_10855.
- Homogentisate => 4-Maleylacetoacetate. Homogentisate + Oxygen <=> 4-Maleylacetoacetate (R02519, EC 1.13.11.5). Catalysed by homogentisate 1,2-dioxygenase: CU048_02485.
- 4-Maleylacetoacetate <=> 4-Fumarylacetoacetate (R03181, EC 5.2.1.2). Catalysed by maleylacetoacetate isomerase: maiA (CU048_02495).
- Tyramine => 4-Hydroxyphenylacetaldehyde. Tyramine + H2O + Oxygen <=> 4-Hydroxyphenylacetaldehyde + Ammonia + Hydrogen peroxide (R02382, EC 1.4.3.4). Catalysed by monoamine oxidase: CU048_08325.
- Dopamine => 3,4-Dihydroxyphenylacetaldehyde. Dopamine + H2O + Oxygen <=> 3,4-Dihydroxyphenylacetaldehyde + Ammonia + Hydrogen peroxide (R04300, EC 1.4.3.4). Catalysed by monoamine oxidase: CU048_08325.
- 3-Methoxytyramine => 3-Methoxy-4-hydroxyphenylacetaldehyde. 3-Methoxytyramine + H2O + Oxygen <=> 3-Methoxy-4-hydroxyphenylacetaldehyde + Hydrogen peroxide + Ammonia (R04890, EC 1.4.3.4). Catalysed by monoamine oxidase: CU048_08325.
- L-Noradrenaline => 3,4-Dihydroxymandelaldehyde. L-Noradrenaline + H2O + Oxygen <=> 3,4-Dihydroxymandelaldehyde + Ammonia + Hydrogen peroxide (R02532, EC 1.4.3.4). Catalysed by monoamine oxidase: CU048_08325.
- L-Normetanephrine => 3-Methoxy-4-hydroxyphenylglycolaldehyde. L-Normetanephrine + H2O + Oxygen <=> 3-Methoxy-4-hydroxyphenylglycolaldehyde + Ammonia + Hydrogen peroxide (R04893, EC 1.4.3.4). Catalysed by monoamine oxidase: CU048_08325.
- L-Adrenaline => 3,4-Dihydroxymandelaldehyde. L-Adrenaline + H2O + Oxygen <=> 3,4-Dihydroxymandelaldehyde + Methylamine + Hydrogen peroxide (R02919, EC 1.4.3.4). Catalysed by monoamine oxidase: CU048_08325.
- L-Metanephrine => 3-Methoxy-4-hydroxyphenylglycolaldehyde. L-Metanephrine + H2O + Oxygen <=> 3-Methoxy-4-hydroxyphenylglycolaldehyde + Hydrogen peroxide + Methylamine (R04894, EC 1.4.3.4). Catalysed by monoamine oxidase: CU048_08325.
